One subsystem of Ruminiclostridium_9 (cgj-tang/MAMBO_MCMC_run), a genome-scale metabolic model of Acetivibrio thermocellus DSM 2360: 4 reactions and 2 genes.
The model file names no subsystems; reactions are grouped by the subsystem or pathway that their identifiers have in BiGG, VMH, KEGG or MetaCyc, so a group may be only a fragment of its pathway.

1. rxn04779, EC 3.5.4.-
   H2O + H+ + Cyromazine ⇌ NH3 + N-Cyclopropylammeline  (cytosol_0)
   Genes: fig|572545.3.peg.228

2. rxn04780, EC 3.5.4.-
   H2O + H+ + N-Cyclopropylammeline ⇌ NH3 + N-Cyclopropylammelide  (cytosol_0)
   Genes: fig|572545.3.peg.228

3. rxn04781, EC 3.5.4.-
   H2O + H+ + N-Cyclopropylammelide ⇌ Cyanuric acid + Cyclopropylamine  (cytosol_0)
   Genes: fig|572545.3.peg.228

4. biuret amidohydrolase, EC 3.5.1.84
   H2O + Biuret ⇌ NH3 + Allophanate  (cytosol_0)
   Genes: fig|572545.3.peg.1590

Subsystem: Atrazine degradation